Metabolic pathways - Salmo salar (Atlantic salmon) (part 13 of 14)
KEGG pathway sasa01100
Organism: Salmo salar (Atlantic salmon) (Eukaryotes > Animals > Fishes > other Teleostei)
Projected from a reference pathway through KEGG orthologs, so not all of it need apply to this organism.

Further reactions
Protein lysine <=> Protein N6-methyl-L-lysine. Protein lysine + S-Adenosyl-L-methionine <=> Protein N6-methyl-L-lysine + S-Adenosyl-L-homocysteine (R03875, EC 2.1.1.354, 2.1.1.355, 2.1.1.356, 2.1.1.357, 2.1.1.359, 2.1.1.360, 2.1.1.361, 2.1.1.364, 2.1.1.367, 2.1.1.370, 2.1.1.371, 2.1.1.60). Catalysed by [histone H3]-lysine9 N-methyltransferase (ecotropic virus integration site 1 protein): 106580920, 106612562; [histone H3]-lysine4 N-trimethyltransferase ASH1L: ash1l (106570093), 106588182, ash1l (106605880); [histone H3]-lysine4 N-trimethyltransferase MLL1: kmt2a (106612477); [histone H3]-lysine4 N-trimethyltransferase MLL2: kmt2d (106567046), 106572669; [histone H3]-lysine4 N-trimethyltransferase MLL3: 106569192, 106579599, 106590429, 106599252; [histone H3]-lysine4 N-trimethyltransferase MLL5: 106576014, 106609379; [histone H3]-lysine9 N-trimethyltransferase SUV39H: 106566827, 106567313, 106572223, 106572377; [histone H3]-lysine9 N-trimethyltransferase EHMT: ehmt2 (100380769), ehmt1b (106563135), ehmt1a (106585429); [histone H3]-lysine4 N-trimethyltransferase SETD1: setd1ba (106564528), 106585338, 106585476, 106601535; [histone H3]-lysine36 N-trimethyltransferase: 106593284, 106593288, 106606040; [histone H3]-lysine36 N-dimethyltransferase NSD2: 106607996; [histone H3]-lysine4 N-dimethyltransferase / [histone H3]-lysine27 N-dimethyltransferase: 106580439, 106585046; [histone H3]-lysine4/36 N-trimethyltransferase SMYD: smyd3 (100195365), 106565613, smyd2 (106607928), 106611479; [histone H3]-lysine79 N-trimethyltransferase: 106584426, dot1l (106613781); [histone H4]-lysine20 N-methyltransferase SETD8: 106562505, 106568287, 106568308, kmt5ab (106585273); [histone H3]-lysine27 N-trimethyltransferase EZH2: ezh2 (106578387), 106590561; [histone H3]-lysine4 N-methyltransferase: setd7 (106604693); [histone H3]-lysine9 N-trimethyltransferase PRDM2: 106565960, prdm2a (106572143), prdm2b (106582809); [histone H3]-lysine36 N-dimethyltransferase SETMAR: setmar (106565748); [histone H3]-lysine4 N-trimethyltransferase MLL4: 106570121, kmt2bb (106577926), 106588247, 106594944, 106605615; [histone H3]-lysine36 N-dimethyltransferase NSD1: nsd1b (106568016), 106603477, 106604211, 106612244; [histone H3]-lysine27 N-trimethyltransferase EZH1: 106601045, 106607313; [histone H3]-lysine9 N-trimethyltransferase SETDB2: 106574650, 106575750; calmodulin-lysine N-methyltransferase: camkmt (106589712); [histone H4]-lysine20 N-methyltransferase PRDM6: prdm6 (106587041); [histone H3]-lysine4 N-trimethyltransferase PRDM7/9: prdm9 (100380788), 106574485, 106589631, 106605487, 106610521, 106612178; [histone H3]-lysine9 N-methyltransferase: 106566953, prdm16 (106572198).
Protein N6-methyl-L-lysine <=> Protein N6,N6-dimethyl-L-lysine. S-Adenosyl-L-methionine + Protein N6-methyl-L-lysine <=> S-Adenosyl-L-homocysteine + Protein N6,N6-dimethyl-L-lysine (R04866, EC 2.1.1.354, 2.1.1.355, 2.1.1.356, 2.1.1.357, 2.1.1.359, 2.1.1.360, 2.1.1.362, 2.1.1.370, 2.1.1.371, 2.1.1.60). Catalysed by [histone H3]-lysine4 N-trimethyltransferase ASH1L: ash1l, 106588182; [histone H3]-lysine4 N-trimethyltransferase MLL1: kmt2a; [histone H3]-lysine4 N-trimethyltransferase MLL2: kmt2d, 106572669; [histone H3]-lysine4 N-trimethyltransferase MLL3: 106569192, 106579599, 106590429, 106599252; [histone H3]-lysine4 N-trimethyltransferase MLL5: 106576014, 106609379; [histone H3]-lysine9 N-trimethyltransferase SUV39H: 106566827, 106567313, 106572223, 106572377; [histone H3]-lysine9 N-trimethyltransferase EHMT: ehmt2, ehmt1b, ehmt1a; [histone H3]-lysine4 N-trimethyltransferase SETD1: setd1ba, 106585338, 106585476, 106601535; [histone H3]-lysine36 N-trimethyltransferase: 106593284, 106593288, 106606040; [histone H3]-lysine36 N-dimethyltransferase NSD2: 106607996; [histone H3]-lysine4 N-dimethyltransferase / [histone H3]-lysine27 N-dimethyltransferase: 106580439, 106585046; [histone H3]-lysine4/36 N-trimethyltransferase SMYD: smyd3, 106565613, smyd2, 106611479; [histone H3]-lysine79 N-trimethyltransferase: 106584426, dot1l; [histone H4]-N-methyl-L-lysine20 N-methyltransferase: 106560809, 106573759, 106587945, 106601577, kmt5c (106601580); [histone H3]-lysine27 N-trimethyltransferase EZH2: ezh2, 106590561; [histone H3]-lysine9 N-trimethyltransferase PRDM2: 106565960, prdm2a, prdm2b; [histone H3]-lysine36 N-dimethyltransferase SETMAR: setmar; [histone H3]-lysine4 N-trimethyltransferase MLL4: 106570121, kmt2bb, 106588247, 106594944, 106605615; [histone H3]-lysine36 N-dimethyltransferase NSD1: nsd1b, 106603477, 106604211, 106612244; [histone H3]-lysine27 N-trimethyltransferase EZH1: 106601045, 106607313; [histone H3]-lysine9 N-trimethyltransferase SETDB2: 106574650, 106575750; calmodulin-lysine N-methyltransferase: camkmt; [histone H3]-lysine4 N-trimethyltransferase PRDM7/9: prdm9, 106574485, 106589631, 106605487, 106610521, 106612178.
Protein N6,N6-dimethyl-L-lysine <=> Protein N6,N6,N6-trimethyl-L-lysine. S-Adenosyl-L-methionine + Protein N6,N6-dimethyl-L-lysine <=> S-Adenosyl-L-homocysteine + Protein N6,N6,N6-trimethyl-L-lysine (R04867, EC 2.1.1.354, 2.1.1.355, 2.1.1.356, 2.1.1.359, 2.1.1.360, 2.1.1.366, 2.1.1.60). Catalysed by [histone H3]-lysine4 N-trimethyltransferase ASH1L: ash1l, 106588182; [histone H3]-lysine4 N-trimethyltransferase MLL1: kmt2a; [histone H3]-lysine4 N-trimethyltransferase MLL2: kmt2d, 106572669; [histone H3]-lysine4 N-trimethyltransferase MLL3: 106569192, 106579599, 106590429, 106599252; [histone H3]-lysine4 N-trimethyltransferase MLL5: 106576014, 106609379; [histone H3]-lysine9 N-trimethyltransferase SUV39H: 106566827, 106567313, 106572223, 106572377; [histone H3]-lysine9 N-trimethyltransferase EHMT: ehmt2, ehmt1b, ehmt1a; [histone H3]-N6,N6-dimethyl-lysine9 N-methyltransferase: 106574954, 106588190; [histone H3]-lysine4 N-trimethyltransferase SETD1: setd1ba, 106585338, 106585476, 106601535; [histone H3]-lysine36 N-trimethyltransferase: 106593284, 106593288, 106606040; [histone H3]-lysine36 N-dimethyltransferase NSD2: 106607996; [histone H3]-lysine4 N-dimethyltransferase / [histone H3]-lysine27 N-dimethyltransferase: 106580439, 106585046; [histone H3]-lysine4/36 N-trimethyltransferase SMYD: smyd3, 106565613, smyd2, 106611479; [histone H3]-lysine79 N-trimethyltransferase: 106584426, dot1l; [histone H3]-lysine27 N-trimethyltransferase EZH2: ezh2, 106590561; [histone H3]-lysine9 N-trimethyltransferase PRDM2: 106565960, prdm2a, prdm2b; [histone H3]-lysine4 N-trimethyltransferase MLL4: 106570121, kmt2bb, 106588247, 106594944, 106605615; [histone H3]-lysine36 N-dimethyltransferase NSD1: nsd1b, 106603477, 106604211, 106612244; [histone H3]-lysine27 N-trimethyltransferase EZH1: 106601045, 106607313; [histone H3]-lysine9 N-trimethyltransferase SETDB2: 106574650, 106575750; calmodulin-lysine N-methyltransferase: camkmt; [histone H3]-lysine4 N-trimethyltransferase PRDM7/9: prdm9, 106574485, 106589631, 106605487, 106610521, 106612178.
Glutaminyl-tRNA <=> L-Glutamyl-tRNA(Gln). Glutaminyl-tRNA + L-Glutamate + Orthophosphate + ADP <=> L-Glutamyl-tRNA(Gln) + L-Glutamine + ATP + H2O (R03905, EC 6.3.5.7). Catalysed by aspartyl-tRNA(Asn)/glutamyl-tRNA(Gln) amidotransferase subunit A: qrsl1 (106610762); aspartyl-tRNA(Asn)/glutamyl-tRNA(Gln) amidotransferase subunit B: 106602377, gatb (106610180); aspartyl-tRNA(Asn)/glutamyl-tRNA(Gln) amidotransferase subunit C: gatc (100194518).
Chondroitin <=> Dermatan (R04104, EC 5.1.3.19). Catalysed by chondroitin-glucuronate 5-epimerase: 106571323, 106578731, 106590194, 106597370, dse (106607725).
3-Hydroxyisovaleryl-CoA <=> 3-Methylcrotonyl-CoA. 3-Hydroxyisovaleryl-CoA <=> 3-Methylcrotonyl-CoA + H2O (R04137, EC 4.2.1.17). Catalysed by enoyl-CoA hydratase: echs1; enoyl-CoA hydratase / 3-hydroxyacyl-CoA dehydrogenase / 3,2-trans-enoyl-CoA isomerase: ehhadh; enoyl-CoA hydratase / long-chain 3-hydroxyacyl-CoA dehydrogenase: 106603767, ECHA.
2-Acyl-1-alkyl-sn-glycero-3-phosphate <=> 1-Alkyl-2-acylglycerol. 2-Acyl-1-alkyl-sn-glycero-3-phosphate + H2O <=> 1-Alkyl-2-acylglycerol + Orthophosphate (R04162, EC 3.1.3.4). Catalysed by phospholipid phosphatase: lpp2, 106560230, LPP1, plpp1, 106569302, 106574497, 106575392, 106580570, plpp3, 106584410, 106585174, 106592432, 106600418, 106606828.
Globoside <=> alpha-D-Galactosyl-(1->4)-beta-D-galactosyl-(1->4)-beta-D-glucosyl-(1<->1)-ceramide. alpha-D-Galactosyl-(1->4)-beta-D-galactosyl-(1->4)-beta-D-glucosyl-(1<->1)-ceramide + N-Acetyl-D-galactosamine <=> Globoside + H2O (R04184, EC 3.2.1.52). Catalysed by hexosaminidase: hexa, hexb, 106568911.
alpha-D-Galactosyl-(1->4)-beta-D-galactosyl-(1->4)-beta-D-glucosyl-(1<->1)-ceramide <=> Lactosylceramide. alpha-D-Galactosyl-(1->4)-beta-D-galactosyl-(1->4)-beta-D-glucosyl-(1<->1)-ceramide + H2O <=> D-Galactose + Lactosylceramide (R03618, EC 3.2.1.22). Catalysed by alpha-galactosidase: gla.
(2S,3S)-3-Hydroxy-2-methylbutanoyl-CoA <=> 2-Methylacetoacetyl-CoA. (2S,3S)-3-Hydroxy-2-methylbutanoyl-CoA + NAD+ <=> 2-Methylacetoacetyl-CoA + NADH + H+ (R04203, EC 1.1.1.178, 1.1.1.35). Catalysed by 3-hydroxyacyl-CoA dehydrogenase: hadh; enoyl-CoA hydratase / 3-hydroxyacyl-CoA dehydrogenase / 3,2-trans-enoyl-CoA isomerase: ehhadh; 3-hydroxyacyl-CoA dehydrogenase / 3-hydroxy-2-methylbutyryl-CoA dehydrogenase: hsd17b10 (100196585).
(2S,3S)-3-Hydroxy-2-methylbutanoyl-CoA <=> 2-Methylbut-2-enoyl-CoA. (2S,3S)-3-Hydroxy-2-methylbutanoyl-CoA <=> 2-Methylbut-2-enoyl-CoA + H2O (R04204, EC 4.2.1.17). Catalysed by enoyl-CoA hydratase: echs1; enoyl-CoA hydratase / 3-hydroxyacyl-CoA dehydrogenase / 3,2-trans-enoyl-CoA isomerase: ehhadh; enoyl-CoA hydratase / long-chain 3-hydroxyacyl-CoA dehydrogenase: 106603767, ECHA.
2-Methylbut-2-enoyl-CoA <=> (S)-2-Methylbutanoyl-CoA. (S)-2-Methylbutanoyl-CoA + Acceptor <=> 2-Methylbut-2-enoyl-CoA + Reduced acceptor (R03172, EC 1.3.8.1, 1.3.8.5, 1.3.8.7). Catalysed by butyryl-CoA dehydrogenase: 106563087, acads; acyl-CoA dehydrogenase: acadm; short-chain 2-methylacyl-CoA dehydrogenase: 106575476, 106577431.
2-Aminoethylphosphonate <=> CMP-2-aminoethylphosphonate. CTP + 2-Aminoethylphosphonate <=> Diphosphate + CMP-2-aminoethylphosphonate (R04247, EC 2.7.7.14). Catalysed by ethanolamine-phosphate cytidylyltransferase: pcy2, 106601930, 106606425.
CMP-2-aminoethylphosphonate <=> Diacylglyceryl-2-aminoethylphosphonate. CMP-2-aminoethylphosphonate + 1,2-Diacyl-sn-glycerol <=> CMP + Diacylglyceryl-2-aminoethylphosphonate (R04920, EC 2.7.8.1). Catalysed by ethanolaminephosphotransferase: 106571011, selenoi; choline/ethanolamine phosphotransferase: cept1b, 106566938, cept1, 106583483.
trans-3-Hydroxy-L-proline <=> 1-Pyrroline-2-carboxylate. trans-3-Hydroxy-L-proline <=> 1-Pyrroline-2-carboxylate + H2O (R04374, EC 4.2.1.77). Catalysed by trans-L-3-hydroxyproline dehydratase: l3hypdh (106571502).
1-(1-Alkenyl)-sn-glycero-3-phosphoethanolamine <=> O-1-Alk-1-enyl-2-acyl-sn-glycero-3-phosphoethanolamine. Acyl-CoA + 1-(1-Alkenyl)-sn-glycero-3-phosphoethanolamine <=> CoA + O-1-Alk-1-enyl-2-acyl-sn-glycero-3-phosphoethanolamine (R04413, EC 2.3.1.121). Catalysed by lysophospholipid acyltransferase: plcg, lpcat4.
O-1-Alk-1-enyl-2-acyl-sn-glycero-3-phosphoethanolamine <=> 1-Alkyl-2-acylglycerophosphoethanolamine. 1-Alkyl-2-acylglycerophosphoethanolamine + 2 Ferrocytochrome b5 + Oxygen + 2 H+ <=> O-1-Alk-1-enyl-2-acyl-sn-glycero-3-phosphoethanolamine + 2 Ferricytochrome b5 + 2 H2O (R04571, EC 1.14.19.77). Catalysed by plasmanylethanolamine desaturase: peds1b (100195807), si:ch211-212o1.2 (106560866).
O-1-Alk-1-enyl-2-acyl-sn-glycero-3-phosphoethanolamine <=> 1-Alkenyl-2-acylglycerol. O-1-Alk-1-enyl-2-acyl-sn-glycero-3-phosphoethanolamine + CMP <=> 1-Alkenyl-2-acylglycerol + CDP-ethanolamine (R07384, EC 2.7.8.1). Catalysed by ethanolaminephosphotransferase: 106571011, selenoi; choline/ethanolamine phosphotransferase: cept1b, 106566938, cept1, 106583483.
O-1-Alk-1-enyl-2-acyl-sn-glycero-3-phosphoethanolamine <=> 2-Acyl-1-(1-alkenyl)-sn-glycero-3-phosphate. O-1-Alk-1-enyl-2-acyl-sn-glycero-3-phosphoethanolamine + H2O <=> 2-Acyl-1-(1-alkenyl)-sn-glycero-3-phosphate + Ethanolamine (R07385, EC 3.1.4.4). Catalysed by phospholipase D1/2: 106567877, 106574566, pld1, 106586037, 106603602; phospholipase D3/4: pld3, 106583826, 106610861, 106612700.
Phosphatidylinositol-3,4,5-trisphosphate <=> 1-Phosphatidyl-D-myo-inositol 4,5-bisphosphate. Phosphatidylinositol-3,4,5-trisphosphate + H2O <=> 1-Phosphatidyl-D-myo-inositol 4,5-bisphosphate + Orthophosphate (R04513, EC 3.1.3.67). Catalysed by phosphatidylinositol-3,4,5-trisphosphate 3-phosphatase and dual-specificity protein phosphatase PTEN: 106577009, ptenb, 106589390, 106600774, 106607213.
Phosphatidylinositol-3,4,5-trisphosphate <=> 1-Phosphatidyl-D-myo-inositol 4,5-bisphosphate. ATP + 1-Phosphatidyl-D-myo-inositol 4,5-bisphosphate <=> ADP + Phosphatidylinositol-3,4,5-trisphosphate (R04545, EC 2.7.1.153). Catalysed by phosphatidylinositol-4,5-bisphosphate 3-kinase catalytic subunit alpha/beta/delta: 106568747, pik3cd (106572046), 106581359, 106598808, 106613172, pik3ca (106613931); phosphatidylinositol-4,5-bisphosphate 3-kinase catalytic subunit gamma: si:rp71-17i16.5 (106572104), 106576084, 106609208.
D-Galactosyl-N-acetyl-D-galactosaminyl-(N-acetylneuraminyl)-D-galactosyl-D-glucosylceramide <=> N-Acetyl-D-galactosaminyl-(N-acetylneuraminyl)-D-galactosyl-D-glucosylceramide. D-Galactosyl-N-acetyl-D-galactosaminyl-(N-acetylneuraminyl)-D-galactosyl-D-glucosylceramide + H2O <=> N-Acetyl-D-galactosaminyl-(N-acetylneuraminyl)-D-galactosyl-D-glucosylceramide + D-Galactose (R04633, EC 3.2.1.23). Catalysed by beta-galactosidase: glb1.
N-Acetyl-D-galactosaminyl-(N-acetylneuraminyl)-D-galactosyl-D-glucosylceramide <=> GM3. N-Acetyl-D-galactosaminyl-(N-acetylneuraminyl)-D-galactosyl-D-glucosylceramide + H2O <=> GM3 + N-Acetyl-D-galactosamine (R04586, EC 3.2.1.52). Catalysed by hexosaminidase: hexa, hexb, 106568911.
GM3 <=> Lactosylceramide. Lactosylceramide + N-Acetylneuraminate <=> GM3 + H2O (R03491, EC 3.2.1.18). Catalysed by sialidase-1: 106570060, 106588520; sialidase-2/3/4: neu3, neu4, 106603094.
17alpha,21-Dihydroxy-5beta-pregnane-3,11,20-trione <=> Cortisone. 17alpha,21-Dihydroxy-5beta-pregnane-3,11,20-trione + NADP+ <=> Cortisone + NADPH + H+ (R02893, EC 1.3.1.3). Catalysed by 3-oxo-5-beta-steroid 4-dehydrogenase: akr1d1.
Dihydrocortisol <=> Cortisol. Dihydrocortisol + NADP+ <=> Cortisol + NADPH + H+ (R02841, EC 1.3.1.3). Catalysed by 3-oxo-5-beta-steroid 4-dehydrogenase: akr1d1.
21-Deoxycortisol <=> 11beta-Hydroxyprogesterone. 21-Deoxycortisol + [Oxidized NADPH---hemoprotein reductase] + H2O <=> 11beta-Hydroxyprogesterone + [Reduced NADPH---hemoprotein reductase] + Oxygen (R04852, EC 1.14.14.19). Catalysed by steroid 17alpha-monooxygenase / 17alpha-hydroxyprogesterone deacetylase: cyp17a1, 106592366.
5-Hydroxyindoleacetaldehyde <=> 5-Hydroxyindoleacetate. 5-Hydroxyindoleacetaldehyde + NAD+ + H2O <=> 5-Hydroxyindoleacetate + H+ + NADH (R04903, EC 1.2.1.3). Catalysed by aldehyde dehydrogenase (NAD+): al3a2, aldh3a2, ALDH2, 106581512, aldh16a1, aldh3a2b, 106605645, 106613311; aldehyde dehydrogenase family 9 member A1: aldh9a1a.1; aldehyde dehydrogenase family 7 member A1: aldh7a1.
5-Hydroxyindoleacetaldehyde <=> 5-Hydroxyindoleacetate. 5-Hydroxyindoleacetaldehyde + Oxygen + H2O <=> 5-Hydroxyindoleacetate + Hydrogen peroxide (R04904, EC 1.2.3.1). Catalysed by aldehyde oxidase: aox5, aox6.
5-Hydroxykynurenamine <=> 4,6-Dihydroxyquinoline. 5-Hydroxykynurenamine + H2O + Oxygen <=> 4,6-Dihydroxyquinoline + Ammonia + Hydrogen peroxide + H2O (R04908, EC 1.4.3.4). Catalysed by monoamine oxidase: si:ch211-127i16.2, mao, 106586788.
5-Hydroxykynurenamine <=> 5-Hydroxykynurenine. 5-Hydroxykynurenamine + CO2 <=> 5-Hydroxykynurenine (R04909, EC 4.1.1.28). Catalysed by aromatic-L-amino-acid/L-tryptophan decarboxylase: 106579919, ddc.
Se-Methyl-L-selenocysteine <=> Methaneselenol. Se-Methyl-L-selenocysteine + H2O <=> Pyruvate + Ammonia + Methaneselenol (R09366, EC 4.4.1.1, 4.4.1.13). Catalysed by kynurenine---oxoglutarate transaminase / cysteine-S-conjugate beta-lyase / glutamine---phenylpyruvate transaminase: kat3, kyat1; cystathionine gamma-lyase: cgl, 106573862.
L-Selenocystathionine <=> Selenohomocysteine. L-Selenocystathionine + H2O <=> Selenohomocysteine + Ammonia + Pyruvate (R04941, EC 4.4.1.13). Catalysed by kynurenine---oxoglutarate transaminase / cysteine-S-conjugate beta-lyase / glutamine---phenylpyruvate transaminase: kat3, kyat1.
Selenohomocysteine <=> L-Selenomethionine. Selenohomocysteine + 5-Methyltetrahydropteroyltri-L-glutamate <=> L-Selenomethionine + Tetrahydropteroyltri-L-glutamate (R09365, EC 2.1.1.13). Catalysed by 5-methyltetrahydrofolate--homocysteine methyltransferase: 106577298, mtr, 106592895, 106593741.
L-Selenomethionine <=> Methaneselenol. L-Selenomethionine + H2O <=> Methaneselenol + Ammonia + 2-Oxobutanoate (R04770, EC 4.4.1.1). Catalysed by cystathionine gamma-lyase: cgl, 106573862.
L-Selenomethionine <=> Selenomethionyl-tRNA(Met). ATP + L-Selenomethionine + tRNA(Met) <=> AMP + Diphosphate + Selenomethionyl-tRNA(Met) (R04773, EC 6.1.1.10). Catalysed by methionyl-tRNA synthetase: mars1 (106566135), 106566149, mars2 (106604459).
D-Urobilinogen <=> Bilirubin beta-diglucuronide. Bilirubin beta-diglucuronide + 2 H2O + 3 Reduced acceptor <=> D-Urobilinogen + 2 D-Glucuronate + 3 Acceptor (R04979, EC 3.2.1.31). Catalysed by beta-glucuronidase: 106567395, gusb.
GA1 <=> GA2. GA1 + H2O <=> GA2 + D-Galactose (R05112, EC 3.2.1.23). Catalysed by beta-galactosidase: glb1.
GA2 <=> Lactosylceramide. GA2 + H2O <=> Lactosylceramide + N-Acetyl-D-galactosamine (R03492, EC 3.2.1.52). Catalysed by hexosaminidase: hexa, hexb, 106568911.
trans-3-Chloroacrylic acid <=> trans-3-Chloroallyl aldehyde. trans-3-Chloroallyl aldehyde + H2O <=> trans-3-Chloroacrylic acid + 2 H+ (R05237, EC 1.2.1.3). Catalysed by aldehyde dehydrogenase (NAD+): al3a2, aldh3a2, ALDH2, 106581512, aldh16a1, aldh3a2b, 106605645, 106613311.
trans-3-Chloroallyl aldehyde <=> trans-3-Chloro-2-propene-1-ol. trans-3-Chloro-2-propene-1-ol + NAD+ <=> trans-3-Chloroallyl aldehyde + NADH + H+ (R05233, EC 1.1.1.1). Catalysed by S-(hydroxymethyl)glutathione dehydrogenase / alcohol dehydrogenase: adhx, 106600509, ADHX.
cis-3-Chloroacrylic acid <=> cis-3-Chloroallyl aldehyde. cis-3-Chloroallyl aldehyde + H2O <=> cis-3-Chloroacrylic acid + 2 H+ (R05238, EC 1.2.1.3). Catalysed by aldehyde dehydrogenase (NAD+): al3a2, aldh3a2, ALDH2, 106581512, aldh16a1, aldh3a2b, 106605645, 106613311.
cis-3-Chloroallyl aldehyde <=> cis-3-Chloro-2-propene-1-ol. cis-3-Chloro-2-propene-1-ol + NAD+ <=> cis-3-Chloroallyl aldehyde + NADH + H+ (R05234, EC 1.1.1.1). Catalysed by S-(hydroxymethyl)glutathione dehydrogenase / alcohol dehydrogenase: adhx, 106600509, ADHX.
Chloroacetic acid <=> Chloroacetaldehyde. Chloroacetaldehyde + NAD+ + H2O <=> Chloroacetic acid + NADH + H+ (R05286, EC 1.2.1.3). Catalysed by aldehyde dehydrogenase (NAD+): al3a2, aldh3a2, ALDH2, 106581512, aldh16a1, aldh3a2b, 106605645, 106613311.
cis-2-Chloro-4-carboxymethylenebut-2-en-1,4-olide <=> 2-Chloromaleylacetate. cis-2-Chloro-4-carboxymethylenebut-2-en-1,4-olide + H2O <=> 2-Chloromaleylacetate (R05511, EC 3.1.1.45). Catalysed by carboxymethylenebutenolidase: cmbl.
Reduced riboflavin <=> Riboflavin. Reduced riboflavin + NADP+ <=> Riboflavin + NADPH + H+ (R05707, EC 1.5.1.30). Catalysed by biliverdin reductase / flavin reductase: blvrb, BLVRB.
1-Phosphatidyl-1D-myo-inositol 3,5-bisphosphate <=> 1-Phosphatidyl-1D-myo-inositol 3-phosphate. ATP + 1-Phosphatidyl-1D-myo-inositol 3-phosphate <=> ADP + 1-Phosphatidyl-1D-myo-inositol 3,5-bisphosphate (R05802, EC 2.7.1.150). Catalysed by 1-phosphatidylinositol-3-phosphate 5-kinase: fyv1 (100380630), 106586374.
Sialyl-Tn antigen <=> Tn antigen. CMP-N-acetylneuraminate + Tn antigen <=> CMP + Sialyl-Tn antigen (R05911, EC 2.4.3.3). Catalysed by alpha-N-acetylgalactosaminide alpha-2,6-sialyltransferase (sialyltransferase 7A): 106570212, 106589847.
GT1aalpha <=> GD1a. CMP-N-acetylneuraminate + GD1a <=> CMP + GT1aalpha (R05945). Catalysed by N-acetylgalactosaminide alpha-2,6-sialyltransferase (sialyltransferase 7F): st6galnac6 (100195209), 106562874.
GQ1balpha <=> GT1b. CMP-N-acetylneuraminate + GT1b <=> CMP + GQ1balpha (R05951). Catalysed by N-acetylgalactosaminide alpha-2,6-sialyltransferase (sialyltransferase 7F): st6galnac6, 106562874.
GD1a <=> GM1b. CMP-N-acetylneuraminate + GM1b <=> CMP + GD1a (R05959, EC 2.4.3.7). Catalysed by N-acetylgalactosaminide alpha-2,6-sialyltransferase (sialyltransferase 7C): 106569362, st6galnac3; N-acetylgalactosaminide alpha-2,6-sialyltransferase (sialyltransferase 7D): st6galnac4; N-acetylgalactosaminide alpha-2,6-sialyltransferase (sialyltransferase 7F): st6galnac6, 106562874.
Forssman antigen <=> Globoside. UDP-N-acetyl-D-galactosamine + Globoside <=> UDP + Forssman antigen (R05965, EC 2.4.1.88). Catalysed by globoside alpha-N-acetylgalactosaminyltransferase: gbgt1, 106563649, 106565313, 106591072, 106592470, 106592471, 106592658, 106593699, 106594443, 106603993, 106607464, 106609536.
Forssman antigen <=> Globoside. H2O + Forssman antigen <=> N-Acetyl-D-galactosamine + Globoside (R05966, EC 3.2.1.49). Catalysed by alpha-N-acetylgalactosaminidase: nagab (100195244), NAGAB (106605016).
Sialyl-3-paragloboside <=> IV3NeuAc,III3Fuc-nLc4Cer. GDP-L-fucose + Sialyl-3-paragloboside <=> GDP + IV3NeuAc,III3Fuc-nLc4Cer (R06075, EC 2.4.1.-). Catalysed by galactoside alpha-1,3-fucosyltransferase 4: 106581517, 106613354; galactoside alpha-1,3-fucosyltransferase 7: fut7 (100195441), 106567339, 106580710, 106584966.
L-Allothreonine <=> Glycine. L-Allothreonine <=> Glycine + Acetaldehyde (R06171, EC 4.1.2.48). Catalysed by threonine aldolase: tha1.
20-HETE <=> Arachidonate. Arachidonate + [Reduced NADPH---hemoprotein reductase] + Oxygen <=> 20-HETE + [Oxidized NADPH---hemoprotein reductase] + H2O (R07041, EC 1.14.14.80). Catalysed by long-chain fatty acid omega-monooxygenase: 106602293, 106610337.
11H-14,15-EETA <=> 15(S)-HPETE. 15(S)-HPETE <=> 11H-14,15-EETA (R07043, EC 1.14.14.1). Catalysed by cytochrome P450 family 2 subfamily J: 106584062.
15(S)-HPETE <=> Arachidonate. Arachidonate + Oxygen <=> 15(S)-HPETE (R01593, EC 1.13.11.33). Catalysed by arachidonate 15-lipoxygenase (second type) / 8-lipoxygenase (S-type): loxe3, 106593018.
15(S)-HPETE <=> (15S)-15-Hydroxy-5,8,11-cis-13-trans-eicosatetraenoate. 2 Glutathione + 15(S)-HPETE <=> Glutathione disulfide + (15S)-15-Hydroxy-5,8,11-cis-13-trans-eicosatetraenoate + H2O (R07035, EC 1.11.1.12). Catalysed by phospholipid-hydroperoxide glutathione peroxidase: gpx4b, gpx4a.
15(S)-HPETE <=> 15H-11,12-EETA (R07042, EC 1.14.14.1). Catalysed by cytochrome P450 family 2 subfamily J: 106584062.
15H-11,12-EETA <=> 11,12,15-THETA. 15H-11,12-EETA + H2O <=> 11,12,15-THETA (R07044, EC 1.14.14.1). Catalysed by cytochrome P450 family 2 subfamily J: 106584062.
11H-14,15-EETA <=> 11,14,15-THETA. 11H-14,15-EETA + H2O <=> 11,14,15-THETA (R07045, EC 1.14.14.1). Catalysed by cytochrome P450 family 2 subfamily J: 106584062.
19(S)-HETE <=> Arachidonate. Arachidonate + [Reduced NADPH---hemoprotein reductase] + Oxygen <=> 19(S)-HETE + [Oxidized NADPH---hemoprotein reductase] + H2O (R07046, EC 1.14.14.1, 1.14.14.80). Catalysed by cytochrome P450 family 2 subfamily J: 106584062; long-chain fatty acid omega-monooxygenase: 106602293, 106610337.
9(10)-EpOME <=> Linoleate. Linoleate + Oxygen + NADPH + H+ <=> 9(10)-EpOME + NADP+ + H2O (R07055, EC 1.14.14.1). Catalysed by cytochrome P450 family 2 subfamily J: 106584062; cytochrome P450 family 3 subfamily A: 106568073, 106591782, 106591899, 106593341, CP3AR.
12(13)-EpOME <=> Linoleate. Linoleate + Oxygen + NADPH + H+ <=> 12(13)-EpOME + NADP+ + H2O (R07056, EC 1.14.14.1). Catalysed by cytochrome P450 family 2 subfamily J: 106584062; cytochrome P450 family 3 subfamily A: 106568073, 106591782, 106591899, 106593341, CP3AR.
1-(1-Alkenyl)-sn-glycero-3-phosphoethanolamine <=> O-1-Alk-1-enyl-2-acyl-sn-glycero-3-phosphoethanolamine. O-1-Alk-1-enyl-2-acyl-sn-glycero-3-phosphoethanolamine + H2O <=> 1-(1-Alkenyl)-sn-glycero-3-phosphoethanolamine + Carboxylate (R07379, EC 3.1.1.4). Catalysed by secretory phospholipase A2: 106563359, 106564098, PG12B, pla2g3, pla2g12b, 106579941, proca1, 106585295, pla2g1b, 106585491, 106593742, pla2g10, PG12A, 106607234, 106610307, 106612799; phospholipase B1, membrane-associated: 106571632, si:dkey-177p2.18, 106608185; cytosolic phospholipase A2: pla2g4ab, pla2g4f.1, 106577820, 106577823, 106577847, 106583972, 106599096; calcium-independent phospholipase A2: pla2g6; HRAS-like suppressor 3: 106563468, TIG3, 106604379, 106604416.
1-(1-Alkenyl)-sn-glycero-3-phosphoethanolamine <=> 1-(1-Alkenyl)-sn-glycerol. 1-(1-Alkenyl)-sn-glycero-3-phosphoethanolamine + H2O <=> 1-(1-Alkenyl)-sn-glycerol + Ethanolamine phosphate (R07380, EC 3.1.4.-). Catalysed by ectonucleotide pyrophosphatase/phosphodiesterase family member 6: enpp6 (106612014).
1-(1-Alkenyl)-sn-glycero-3-phosphoethanolamine <=> 1-(1-Alkenyl)-sn-glycero-3-phosphate. 1-(1-Alkenyl)-sn-glycero-3-phosphoethanolamine + H2O <=> 1-(1-Alkenyl)-sn-glycero-3-phosphate + Ethanolamine (R07388, EC 3.1.4.39). Catalysed by ectonucleotide pyrophosphatase/phosphodiesterase family member 2: enpp2 (100380685), 106573026, enpp2l (106588366); lysophospholipase D: gdpd1 (106580675), 106583904, 106600720.
4-Fluoromuconolactone <=> 2-Maleylacetate. 4-Fluoromuconolactone + H2O <=> 2-Maleylacetate + Hydrofluoric acid (R08121, EC 3.1.1.45). Catalysed by carboxymethylenebutenolidase: cmbl.
9-cis-Retinol <=> 9-cis-Retinal. 9-cis-Retinol + NAD+ <=> 9-cis-Retinal + NADH + H+ (R08382, EC 1.1.1.315). Catalysed by 11-cis-retinol dehydrogenase / 3alpha-hydroxysteroid dehydrogenase: 106566157, 106583706.
9-cis-Retinal <=> 9-cis-Retinoic acid. 9-cis-Retinal + Oxygen + H2O <=> 9-cis-Retinoic acid + Hydrogen peroxide (R08384, EC 1.2.3.1). Catalysed by aldehyde oxidase: aox5, aox6.
9-cis-Retinal <=> 9-cis-Retinoic acid. 9-cis-Retinal + NAD+ + H2O <=> 9-cis-Retinoic acid + NADH + H+ (R08385, EC 1.2.1.36). Catalysed by retinal dehydrogenase: aldh1a2, 106562207, 106562593, 106580065, 106587345, 106596301.
9-cis-Retinol <=> 9-cis-Retinal. 9-cis-Retinol + NADP+ <=> 9-cis-Retinal + NADPH + H+ (R08383, EC 1.1.1.-). Catalysed by dehydrogenase/reductase SDR family member 4: dhrs4, 106608855; retinol dehydrogenase 12: rdh12l, si:ch211-107o10.3, 106569221, crdh, zgc:112332, si:dkey-73n8.3, 106579697, 106588337, 106593045, RDH12, 106606092, 106611488.
Allopregnanolone <=> 5alpha-Pregnane-3alpha,17alpha-diol-20-one. Allopregnanolone + [Reduced NADPH---hemoprotein reductase] + Oxygen <=> 5alpha-Pregnane-3alpha,17alpha-diol-20-one + [Oxidized NADPH---hemoprotein reductase] + H2O (R13213, EC 1.14.14.19). Catalysed by steroid 17alpha-monooxygenase / 17alpha-hydroxyprogesterone deacetylase: cyp17a1, 106592366.
N-Acetyl-D-galactosamine <=> N-Acetyl-alpha-D-galactosamine 1-phosphate. N-Acetyl-D-galactosamine + ATP <=> N-Acetyl-alpha-D-galactosamine 1-phosphate + ADP (R08967, EC 2.7.1.157). Catalysed by N-acetylgalactosamine kinase: galk2 (100194982).
Links Long-chain acyl-CoA and CoA. Long-chain acyl-CoA + H2O <=> Long-chain fatty acid + CoA (R09450, EC 3.1.2.2). Catalysed by acyl-coenzyme A thioesterase 1/2/4: acot5, 106565402, 106571059, 106571092, 106576041, 106576042, 106584566, 106584569, 106601160, 106607018, 106608160; acyl-coenzyme A thioesterase THEM4: 106575342, 106592246; acyl-coenzyme A thioesterase 7: acot7; acyl-coenzyme A thioesterase MBLAC2: mblac2 (106580160), 106585808.
Prostaglandin F2alpha <=> Prostaglandin H2. Thioredoxin + Prostaglandin H2 <=> Thioredoxin disulfide + Prostaglandin F2alpha (R09506, EC 1.11.1.20). Catalysed by prostamide/prostaglandin F2alpha synthase: prxl2b (106582827).
FADH2 <=> FAD. FAD + NADPH + H+ <=> FADH2 + NADP+ (R09520, EC 1.5.1.30). Catalysed by biliverdin reductase / flavin reductase: blvrb, BLVRB.
Phosphatidylinositol-3,4,5-trisphosphate <=> 1-Phosphatidyl-1D-myo-inositol 3,4-bisphosphate. Phosphatidylinositol-3,4,5-trisphosphate + H2O <=> 1-Phosphatidyl-1D-myo-inositol 3,4-bisphosphate + Orthophosphate (R09827, EC 3.1.3.36, 3.1.3.86). Catalysed by inositol polyphosphate 5-phosphatase INPP5B/F: 106583242, 106604433, 106605115, ocrl; phosphatidylinositol-3,4,5-trisphosphate 5-phosphatase 1: inpp5d (100380693), 106560606; phosphatidylinositol-3,4,5-trisphosphate 5-phosphatase 2: 106581340, 106604736, 106611739; inositol polyphosphate 5-phosphatase INPP5E: 106580015, inpp5e; synaptojanin: 106563883, synj1.
Leukotriene C4 <=> Leukotriene D4. Leukotriene C4 + H2O <=> Leukotriene D4 + L-Glutamate (R09875, EC 3.4.19.14). Catalysed by gamma-glutamyltranspeptidase / glutathione hydrolase / leukotriene-C4 hydrolase: ggt1b, ggt5b, 106568230, 106568231, ggt2, 106579933, 106580216, 106580279, ggt5a, 106585501.
2,3-Epoxymenaquinone <=> Menaquinol. 2,3-Epoxymenaquinone + Gla protein + H2O <=> Menaquinol + Gla protein precursor + CO2 + Oxygen (R09991, EC 4.1.1.90). Catalysed by vitamin K-dependent gamma-carboxylase: ggcx.
2,3-Epoxymenaquinone <=> Menaquinone. 2,3-Epoxymenaquinone + Dithiothreitol <=> Menaquinone + Oxidized dithiothreitol + H2O (R09992, EC 1.17.4.4). Catalysed by vitamin-K-epoxide reductase (warfarin-sensitive): vkorc1l1, vkorc1.
Linamarin <=> Acetone cyanohydrin. Linamarin + H2O <=> Acetone cyanohydrin + beta-D-Glucose (R10040, EC 3.2.1.21). Catalysed by beta-glucosidase: gba3.
N-Acetylaspartylglutamate <=> N-Acetyl-L-aspartate. ATP + N-Acetyl-L-aspartate + L-Glutamate <=> ADP + Orthophosphate + N-Acetylaspartylglutamate (R10678, EC 6.3.2.41). Catalysed by beta-citrylglutamate/N-acetylaspartylglutamate synthase: 106567384, 106572158.
Very-long-chain (3R)-3-hydroxyacyl-CoA <=> Very-long-chain 3-oxoacyl-CoA. Very-long-chain (3R)-3-hydroxyacyl-CoA + NADP+ <=> Very-long-chain 3-oxoacyl-CoA + NADPH + H+ (R10826, EC 1.1.1.330). Catalysed by 17beta-estradiol 17-dehydrogenase / very-long-chain 3-oxoacyl-CoA reductase: hsd17b12b, hsd17b12a, 106562710, 106603577, 106603598.
Very-long-chain (3R)-3-hydroxyacyl-CoA <=> Very-long-chain trans-2,3-dehydroacyl-CoA. Very-long-chain (3R)-3-hydroxyacyl-CoA <=> Very-long-chain trans-2,3-dehydroacyl-CoA + H2O (R10827, EC 4.2.1.134). Catalysed by very-long-chain (3R)-3-hydroxyacyl-CoA dehydratase: phs1 (100196500), hacd3 (100286513), 106562668, hacd4 (106577593), 106578705, hacd2 (106582347), 106587973, 106590135.
